# Phosphotransferase system (PTS) - Mesomycoplasma hyopneumoniae 7422
KEGG pathway mhyo02060
Organism: Mesomycoplasma hyopneumoniae 7422 (Prokaryotes > Bacteria > Mycoplasmatota > Mesomycoplasma)
Genes are placed on KEGG's reference pathway by orthology. The organism may not use every step.
Class: Environmental Information Processing > Membrane transport

The phosphoenolpyruvate (PEP)-dependent phosphotransferase system (PTS) is a major mechanism used by bacteria for uptake of carbohydrates, particularly hexoses, hexitols, and disaccharides, where the source of energy is from PEP. The PTS consists of two general components, enzyme I (EI) and histidine phosphocarrier protein (HPr), and of membrane-bound sugar specific permeases (enzymes II). Each enzyme II (EII) complex consists of one or two hydrophobic integral membrane domains (domains C and D) and two hydrophilic domains (domains A and B). EII complexes may exist as distinct proteins or as a single multidomain protein. The PTS catalyzes the uptake of carbohydrates and their conversion into their respective phosphoesters during transport. There are four successive phosphoryl transfers in the PTS. Initial autophosphorylation of EI, using PEP as a substrate, is followed by transfer of the phosphoryl group from EI to HPr. EIIA catalyzes the self-phosphoryl transfer from HPr after which the phosphoryl group is transferred to histidine or cysteine residues of EIIB. The sugar is transported through the membrane-bound EIIC and is phosphorylated by the appropriate sugar-specific EIIB.

## Interactions and regulation (reference wiring, genes placed by orthology)
ptsI activates ptsH by phosphorylation.
ptsH activates MHL_3165 [nagE], mtlF/mtlA and the complex of sgaT/MHL_2949 [ulaA] + sgaA/MHL_2830 [ulaC] + sgaB by phosphorylation.
MHL_3165 [nagE] is linked to N-Acetyl-D-glucosamine 6-phosphate (relation type not given).
mtlF/mtlA is linked to D-Mannitol 1-phosphate (relation type not given).
The complex of sgaT/MHL_2949 [ulaA] + sgaA/MHL_2830 [ulaC] + sgaB is linked to L-Ascorbate 6-phosphate (relation type not given).
ptsH activates fruA by phosphorylation.
N-Acetyl-D-glucosamine is linked to MHL_3165 [nagE] (relation type not given).
Mannitol is linked to mtlF/mtlA (relation type not given).
Ascorbate is linked to the complex of sgaT/MHL_2949 [ulaA] + sgaA/MHL_2830 [ulaC] + sgaB (relation type not given).

## Genes
fruA (MHL_3229): fructose PTS system EIIBC or EIIC component [K02770; EC 2.7.1.202]
ptsH (MHL_2667): phosphocarrier protein HPr [K02784]
mtlF (MHL_2853): mannitol PTS system EIIA component [K02798; EC 2.7.1.197]
mtlA (MHL_2978): mannitol PTS system EIICBA or EIICB component [K02800; EC 2.7.1.197]
MHL_3165: N-acetylglucosamine PTS system EIICBA or EIICB component [K02804; EC 2.7.1.193]
MHL_2830: ascorbate PTS system EIIA or EIIAB component [K02821; EC 2.7.1.194]
sgaA (MHL_3343): ascorbate PTS system EIIA or EIIAB component [K02821; EC 2.7.1.194]
sgaB (MHL_2824): ascorbate PTS system EIIB component [K02822; EC 2.7.1.194]
MHL_2949: ascorbate PTS system EIIC component [K03475]
sgaT (MHL_2956): ascorbate PTS system EIIC component [K03475]
ptsI (MHL_1734): phosphoenolpyruvate-protein phosphotransferase (PTS system enzyme I) [K08483; EC 2.7.3.9]
